Transport, Outer Membrane in an organism or community that the file does not name
Subsystem of model_Bpertussis (BioSystemsUM/merlinv4_paper), a genome-scale metabolic model of an organism or community that the file does not name. It holds 23 reactions.
The model file names no subsystems; reactions are grouped by the subsystem or pathway that their identifiers have in BiGG, VMH, KEGG or MetaCyc, so a group may be only a fragment of its pathway.

1. ch4_e ⇌ ch4_p (CH4tex)
   Methane [extracellular space] <=> Methane [periplasm]

2. cpgn_e + h_p → h_c + cpgn_p (CPGNtonex)
   Coprogen [extracellular space] + H+ [periplasm] => Coprogen [periplasm] + H+ [cytosol]

3. minohp_e → minohp_p (MINOHPtexi)
   Myo-Inositol hexakisphosphate [extracellular space] => Myo-Inositol hexakisphosphate [periplasm]

4. feenter_e + h_p → h_c + feenter_p (FEENTERtonex)
   H+ [periplasm] + Fe-enterobactin [extracellular space] => H+ [cytosol] + Fe-enterobactin [periplasm]

5. h_p + novbcn_p → h_c + novbcn_e (NOVBCNtpp)
   Novobiocin [periplasm] + H+ [periplasm] => Novobiocin [extracellular space] + H+ [cytosol]

6. h_p + mincyc_p → h_c + mincyc_e (MINCYCtpp)
   Minocycline [periplasm] + H+ [periplasm] => H+ [cytosol] + Minocycline [extracellular space]

7. cm_p + h_p → h_c + cm_e (CMtpp)
   Chloramphenicol [periplasm] + H+ [periplasm] => H+ [cytosol] + Chloramphenicol [extracellular space]

8. doxrbcn_p + h_p → h_c + doxrbcn_e (DOXRBCNtpp)
   Doxorubicin [periplasm] + H+ [periplasm] => H+ [cytosol] + Doxorubicin [extracellular space]

9. adocbl_e + h_p → h_c + adocbl_p (ADOCBLtonex)
   Adenosylcobalamin [extracellular space] + H+ [periplasm] => H+ [cytosol] + Adenosylcobalamin [periplasm]

10. cbl1_e + h_p → h_c + cbl1_p (CBL1tonex)
   Cob(I)alamin [extracellular space] + H+ [periplasm] => H+ [cytosol] + Cob(I)alamin [periplasm]

11. fecrm_e + h_p → h_c + fecrm_p (FECRMtonex)
   Ferrichrome [extracellular space] + H+ [periplasm] => H+ [cytosol] + Ferrichrome [periplasm]

12. h_p + rfamp_p → h_c + rfamp_e (RFAMPtpp)
   Rifampin [periplasm] + H+ [periplasm] => H+ [cytosol] + Rifampin [extracellular space]

13. cu_c + h_e → h_c + cu_e (CUt3)
   H+ [extracellular space] + Cu+ [cytosol] => H+ [cytosol] + Cu+ [extracellular space]

14. fe3dhbzs_e + h_p → h_c + fe3dhbzs_p (FE3DHBZStonex)
   Ferric 2,3-dihydroxybenzoylserine [extracellular space] + H+ [periplasm] => H+ [cytosol] + Ferric 2,3-dihydroxybenzoylserine [periplasm]

15. arbtn_p + h_p → h_c + arbtn_e (ARBTNtex)
   H+ [periplasm] + Aerobactin minus Fe3 [periplasm] => H+ [cytosol] + Aerobactin minus Fe3 [extracellular space]

16. fusa_p + h_p → h_c + fusa_e (FUSAtpp)
   H+ [periplasm] + Fusidic acid [periplasm] => H+ [cytosol] + Fusidic acid [extracellular space]

17. fe3hox_e + h_p → h_c + fe3hox_p (FE3HOXtonex)
   Fe(III)hydroxamate [extracellular space] + H+ [periplasm] => H+ [cytosol] + Fe(III)hydroxamate [periplasm]

18. h_p + ttrcyc_p → h_c + ttrcyc_e (TTRCYCtpp)
   Tetracycline [periplasm] + H+ [periplasm] => H+ [cytosol] + Tetracycline [extracellular space]

19. pheme_p → pheme_e (PHEMEtiex)
   Protoheme [periplasm] => Protoheme [extracellular space]

20. cbi_e + h_p → h_c + cbi_p (CBItonex)
   Cobinamide [extracellular space] + H+ [periplasm] => H+ [cytosol] + Cobinamide [periplasm]

21. arbtn_fe3_e + h_p → h_c + arbtn_fe3_p (ARBTNtonex)
   Aerobactin [extracellular space] + H+ [periplasm] => H+ [cytosol] + Aerobactin [periplasm]

22. feoxam_e + h_p → h_c + feoxam_p (FEOXAMtonex)
   Generic ferrioxamine-Fe-III [extracellular space] + H+ [periplasm] => H+ [cytosol] + Generic ferrioxamine-Fe-III [periplasm]

23. fe3dcit_e + h_p → h_c + fe3dcit_p (FE3DCITtonex)
   Fe(III)dicitrate [extracellular space] + H+ [periplasm] => Fe(III)dicitrate [periplasm] + H+ [cytosol]